One subsystem of Kluyvera_ascorbata_ATCC_33433 (opencobra/cobratoolbox), a genome-scale metabolic model of Kluyvera ascorbata ATCC 33433: 13 reactions and 16 genes.

- N-acetylneuraminate → pyruvate + N-acetyl-D-mannosamine in the cytosol. N-Acetylneuraminate lyase (EC 4.1.3.3), encoded by g.241367.CDS.3784 or g.241367.CDS.3784.
- ATP + N-acetyl-D-mannosamine → H+ + ADP + N-acetyl-D-mannosamine 6-phosphate(2-) in the cytosol. N-acetyl-D-mannosamine kinase (EC 2.7.1.60), encoded by g.241367.CDS.153 or g.241367.CDS.3293.
- N-acetyl-D-mannosamine 6-phosphate(2-) ⇌ N-acetyl-D-glucosamine 6-phosphate(2-) in the cytosol. N-acetylmannosamine 6-phosphate epimerase (EC 5.1.3.9), encoded by g.241367.CDS.3638.
- N-acetyl-D-glucosamine 6-phosphate(2-) ⇌ N-Acetyl-D-glucosamine 1-phosphate in the cytosol. phosphoacetylglucosamine mutase (EC 5.4.2.3), encoded by g.241367.CDS.2604.
- H+ + N-Acetyl-D-glucosamine 1-phosphate + UTP → Diphosphate + UDP-N-acetyl-alpha-D-glucosamine(2-) in the cytosol. UDP-N-acetylglucosamine diphosphorylase (EC 2.7.7.23), encoded by (g.241367.CDS.1155 and g.241367.CDS.1155) or g.241367.CDS.738.
- UDP-N-acetyl-alpha-D-glucosamine(2-) ⇌ UDP-N-acetyl-D-mannosamine in the cytosol. UDP-N-acetylglucosamine 2-epimerase (EC 5.1.3.14), encoded by g.241367.CDS.3183.
- H2O + UDP-N-acetyl-alpha-D-glucosamine(2-) ⇌ H+ + N-acetyl-D-mannosamine + UDP in the cytosol. UDP-N-acetyl-D-glucosamine 2-epimerase (Hydrolysis) (EC 3.2.1.183, 5.1.3.14, 5.1.3.7), encoded by g.241367.CDS.3183.
- UDP-N-acetyl-alpha-D-glucosamine(2-) ⇌ UDP-N-acetyl-D-galactosamine(2-) in the cytosol. UDP-N-acetylglucosamine 4-epimerase (EC 5.1.3.2, 5.1.3.7), encoded by g.241367.CDS.425 or (g.241367.CDS.425 or g.241367.CDS.4035).
- (R)-3-Hydroxytetradecanoyl-[acyl-carrier protein] + UDP-N-acetyl-alpha-D-glucosamine(2-) ⇌ acyl carrier protein + UDP-3-O-(3-hydroxytetradecanoyl)-N-acetylglucosamine in the cytosol. UDP-N-acetylglucosamine acyltransferase (EC 2.3.1.129), encoded by g.241367.CDS.336.
- UDP-N-acetyl-alpha-D-glucosamine(2-) + Phosphoenolpyruvate ⇌ phosphate + UDP-N-acetyl-3-O-(1-carboxyvinyl)-D-glucosamine in the cytosol. UDP-N-acetylglucosamine 1-carboxyvinyltransferase (EC 2.5.1.7), encoded by g.241367.CDS.951.
- H2O + N-acetyl-D-glucosamine 6-phosphate(2-) → acetate + D-Glucosamine 6-phosphate in the cytosol. N-acetylglucosamine-6-phosphate deacetylase (EC 3.5.1.25), encoded by g.241367.CDS.1948 or g.241367.CDS.944.
- H2O + D-Glucosamine 6-phosphate → Ammonium + D-Fructose 6-phosphate in the cytosol. glucosamine-6-phosphate deaminase (EC 3.5.99.6), encoded by g.241367.CDS.1810.
- D-Fructose 6-phosphate + L-glutamine → L-glutamate(1-) + D-Glucosamine 6-phosphate in the cytosol. glutamine-fructose-6-phosphate transaminase (EC 2.6.1.16), encoded by g.241367.CDS.1497.

Subsystem: Aminosugar metabolism